Photosynthesis in an organism or community that the file does not name
Subsystem of iJN678_acetate (SBGlab/PROMICON), a genome-scale metabolic model of an organism or community that the file does not name. It holds 12 reactions and 87 genes.
The model file names no subsystems; reactions are grouped by the subsystem or pathway that their identifiers have in BiGG, VMH, KEGG or MetaCyc, so a group may be only a fragment of its pathway.

reaction | equation | compartment | EC | gene rule | PMID
MEHLER: Mehler reaction | H+ + NADPH + 0.5 O2 => H2O + NADP+ | cytosol | 1.6.3.2 | SGL_RS14955 and SGL_RS11685 | -
SUCDpp_syn: Succinate dehydrogenase (periplasm) | Plastoquinone [periplasm] + Succinate [cytosol] => Fumarate [cytosol] + Plastoquinol [periplasm] | several | - | SGL_RS15205 and SGL_RS08045 and SGL_RS06730 | -
FQR: Cyclic Electron Flow | 2 H+ [cytosol] + Plastoquinone [thylakoid lumen] + 2 Reduced ferredoxin [cytosol] => Plastoquinol [thylakoid lumen] + 2 Oxidized ferredoxin [cytosol] | several | - | SGL_RS06050 | -
FNOR: Ferredoxin---NADP+ reductase | H+ + NADP+ + 2 Reduced ferredoxin <=> NADPH + 2 Oxidized ferredoxin | cytosol | 1.18.1.2 | (SGL_RS13450 or SGL_RS10530 or SGL_RS12135 or SGL_RS06260) and SGL_RS11630 and SGL_RS08960 | -
PSI: Photosystem I (plastocyanin) | 2 Plastocyanin(Cu+) [thylakoid lumen] + 2 Oxidized ferredoxin [cytosol] + 2 Light [cytosol] => 2 Plastocyanin(Cu2+) [thylakoid lumen] + 2 Reduced ferredoxin [cytosol] | several | - | SGL_RS02560 and (SGL_RS17240 or SGL_RS02600) and SGL_RS03975 and SGL_RS09810 and SGL_RS12695 and SGL_RS02435 and SGL_RS09960 and SGL_RS17820 and SGL_RS06305 and SGL_RS06310 and SGL_RS09805 and SGL_RS17825 and SGL_RS04090 and SGL_RS12620 and SGL_RS11240 and SGL_RS06050 | -
CBFCu: Cytochrome b6/f complex | 2 H+ [cytosol] + Plastoquinol [thylakoid lumen] + 2 Plastocyanin(Cu2+) [thylakoid lumen] => 4 H+ [thylakoid lumen] + Plastoquinone [thylakoid lumen] + 2 Plastocyanin(Cu+) [thylakoid lumen] | several | - | SGL_RS05875 and SGL_RS07315 and SGL_RS13200 and SGL_RS10620 and SGL_RS07320 and SGL_RS18155 and SGL_RS13205 and SGL_RS13610 and SGL_RS10475 and SGL_RS16365 and SGL_RS05245 and SGL_RS05250 and SGL_RS05240 and SGL_RS05235 and SGL_RS05230 and SGL_RS07605 and SGL_RS17600 and SGL_RS04660 and SGL_RS08580 and SGL_RS08585 and SGL_RS08590 and SGL_RS03465 and SGL_RS12650 and SGL_RS17175 | -
CYO1b2_syn: Cytochrome c oxidase, synechocystis (2 protons) | 4 H+ [cytosol] + 2 Plastocyanin(Cu+) [thylakoid lumen] + 0.5 O2 [thylakoid lumen] => 2 H+ [thylakoid lumen] + 2 Plastocyanin(Cu2+) [thylakoid lumen] + H2O [thylakoid lumen] | several | - | (SGL_RS09865 or SGL_RS05540) and (SGL_RS09075 or SGL_RS05545) and (SGL_RS09080 or SGL_RS05550) | -
PSII: Photosystem II | 2 H+ [cytosol] + Plastoquinone [thylakoid lumen] + H2O [thylakoid lumen] + 2 Light [cytosol] => 2 H+ [thylakoid lumen] + Plastoquinol [thylakoid lumen] + 0.5 O2 [thylakoid lumen] | several | - | SGL_RS11935 and SGL_RS11735 and SGL_RS08205 and SGL_RS08200 and SGL_RS03265 and SGL_RS02070 and SGL_RS09330 and SGL_RS10440 and SGL_RS14825 and SGL_RS16825 and SGL_RS18130 and SGL_RS01910 and SGL_RS11645 and SGL_RS08090 and SGL_RS04525 and SGL_RS12880 and SGL_RS14050 and SGL_RS04440 and SGL_RS07800 and SGL_RS13125 and SGL_RS04535 and SGL_RS04540 and SGL_RS04545 and SGL_RS07325 and SGL_RS04530 and SGL_RS02645 and SGL_RS02635 | -
CYTBDu: Cytochrome oxidase bd (plastocianine-8  2 protons) (lumen) | Plastoquinol + 0.5 O2 => Plastoquinone + H2O | thylakoid lumen | - | SGL_RS05010 and SGL_RS05015 | -
CBFC2: Cytochrome b6/f complex | 2 H+ [cytosol] + 2 Ferricytochrome c6 [thylakoid lumen] + Plastoquinol [thylakoid lumen] => 4 H+ [thylakoid lumen] + 2 Ferrocytochrome c6 [thylakoid lumen] + Plastoquinone [thylakoid lumen] | several | - | SGL_RS05875 and SGL_RS07315 and SGL_RS13200 and SGL_RS10620 and SGL_RS07320 and SGL_RS18155 and SGL_RS13205 and SGL_RS13610 and SGL_RS10475 and SGL_RS16365 and SGL_RS05245 and SGL_RS05250 and SGL_RS05240 and SGL_RS05235 and SGL_RS05230 and SGL_RS07605 and SGL_RS17600 and SGL_RS04660 and SGL_RS08580 and SGL_RS08585 and SGL_RS08590 and SGL_RS03465 and SGL_RS12650 and SGL_RS17175 | -
PSI_2: Photosystem I (ferrocytochrome) | 2 Ferrocytochrome c6 [thylakoid lumen] + 2 Oxidized ferredoxin [cytosol] + 2 Light [cytosol] => 2 Ferricytochrome c6 [thylakoid lumen] + 2 Reduced ferredoxin [cytosol] | several | - | SGL_RS02560 and (SGL_RS17240 or SGL_RS02600) and SGL_RS03975 and SGL_RS09810 and SGL_RS12695 and SGL_RS02435 and SGL_RS09960 and SGL_RS17820 and SGL_RS06305 and SGL_RS06310 and SGL_RS09805 and SGL_RS17825 and SGL_RS04090 and SGL_RS12620 and SGL_RS11240 and SGL_RS06050 | -
CYO1b_syn: Cytochrome c oxidase, synechocystis (2 protons) | 4 H+ [cytosol] + 2 Ferrocytochrome c6 [thylakoid lumen] + 0.5 O2 [thylakoid lumen] => 2 H+ [thylakoid lumen] + 2 Ferricytochrome c6 [thylakoid lumen] + H2O [thylakoid lumen] | several | - | (SGL_RS09865 or SGL_RS05540) and (SGL_RS09075 or SGL_RS05545) and (SGL_RS09080 or SGL_RS05550) | -

Genes: SGL_RS06050, SGL_RS05875, SGL_RS07315, SGL_RS13200, SGL_RS10620, SGL_RS07320, SGL_RS18155, SGL_RS13205, SGL_RS13610, SGL_RS10475, SGL_RS16365, SGL_RS05245, SGL_RS05250, SGL_RS05240, SGL_RS05235, SGL_RS05230, SGL_RS07605, SGL_RS17600, SGL_RS04660, SGL_RS08580, SGL_RS08585, SGL_RS08590, SGL_RS03465, SGL_RS12650, SGL_RS17175, SGL_RS05010, SGL_RS05015, SGL_RS13450, SGL_RS10530, SGL_RS12135, SGL_RS06260, SGL_RS11630, SGL_RS08960, SGL_RS11935, SGL_RS11735, SGL_RS08205, SGL_RS08200, SGL_RS03265, SGL_RS02070, SGL_RS09330, SGL_RS10440, SGL_RS14825, SGL_RS16825, SGL_RS18130, SGL_RS01910, SGL_RS11645, SGL_RS08090, SGL_RS04525, SGL_RS12880, SGL_RS14050, SGL_RS04440, SGL_RS07800, SGL_RS13125, SGL_RS04535, SGL_RS04540, SGL_RS04545, SGL_RS07325, SGL_RS04530, SGL_RS02645, SGL_RS02635, SGL_RS02560, SGL_RS17240, SGL_RS02600, SGL_RS03975, SGL_RS09810, SGL_RS12695, SGL_RS02435, SGL_RS09960, SGL_RS17820, SGL_RS06305, SGL_RS06310, SGL_RS09805, SGL_RS17825, SGL_RS04090, SGL_RS12620, SGL_RS11240, SGL_RS14955, SGL_RS11685, SGL_RS15205, SGL_RS08045, SGL_RS06730, SGL_RS09865, SGL_RS05540, SGL_RS09075, SGL_RS05545, SGL_RS09080, SGL_RS05550